Nucleotide Salvage Pathway in an organism or community that the file does not name
Subsystem of 17485 (SBRG/Pseudomonas_putida_GEMs), a genome-scale metabolic model of an organism or community that the file does not name. It holds 89 reactions and 62 genes.
The model file names no subsystems; reactions are grouped by the subsystem or pathway that their identifiers have in BiGG, VMH, KEGG or MetaCyc, so a group may be only a fragment of its pathway.

1. adenylate kinase, EC 2.7.4.3
   AMP + ATP <-> 2 ADP  (cytosol)
   Genes: 12633_01132

2. adenylate cyclase, EC 4.6.1.1
   ATP -> CAMP + Diphosphate  (cytosol)
   Genes: 12633_05350

3. ADPribose diphosphatase, EC 3.6.1.13
   ADPribose + H2O -> AMP + 2 H+ + Alpha-D-Ribose 5-phosphate  (cytosol)
   Genes: PP_4919 or PP_0260
   MetaNetX MNXR95480

4. AMP nucleosidase, EC 3.2.2.4
   AMP + H2O -> Adenine + Alpha-D-Ribose 5-phosphate  (cytosol)
   Genes: 12633_04897
   MetaNetX MNXR95827

5. adenine phosphoribosyltransferase, EC 2.4.2.7
   Adenine + 5-Phospho-alpha-D-ribose 1-diphosphate -> AMP + Diphosphate  (cytosol)
   Genes: 12633_03852
   MetaNetX MNXR94780

6. Adenine deaminase, EC 3.5.4.2
   Adenine + H2O + H+ -> Hypoxanthine + Ammonium  (cytosol)
   Genes: PP_0591 or 31800_02066

7. hypoxanthine phosphoribosyltransferase Hypoxanthine, EC 2.4.2.8
   Hypoxanthine + 5-Phospho-alpha-D-ribose 1-diphosphate -> IMP + Diphosphate  (cytosol)
   Genes: PP_0747

8. 5 nucleotidase IMP, EC 3.1.3.5
   H2O + IMP -> Inosine + Phosphate  (cytosol)
   Genes: PP_1620

9. Inosine hydrolase, EC 3.2.2.8
   H2O + Inosine -> Hypoxanthine + D-Ribose  (cytosol)
   Genes: Nuh

10. Ap4A synthetase, EC 2.7.7
   2 ATP + H+ -> P1,P4-Bis(5'-adenosyl) tetraphosphate + Diphosphate  (cytosol)
   Genes: PP_1496

11. Ap4A hydrolase, EC 3.6.1.41
   P1,P4-Bis(5'-adenosyl) tetraphosphate + H2O -> 2 ADP + 2 H+  (cytosol)
   Genes: PP_0399

12. ATP amine hydrolysis spontaneous, EC 3.5.4.17, 3.5.4.18
   ATP + H2O + H+ -> ITP + Ammonium  (cytosol)
   Genes: PP_s0001

13. nucleoside triphosphatase ITP, EC 3.6.1.15
   H2O + ITP -> H+ + IDP + Phosphate  (cytosol)
   Genes: PP_4903

14. Nucleoside triphosphate pyrophosphorylase itp, EC 3.6.1.19
   H2O + ITP -> H+ + IMP + Diphosphate  (cytosol)
   Genes: PP_5100

15. Cytosine deaminase, EC 3.5.4.1
   Cytosine + H2O + H+ -> Ammonium + Uracil  (cytosol)
   Genes: codA or 12633_01685 or 12633_02789

16. pyrimidine nucleoside phosphorylase uracil, EC 2.4.2.2
   Phosphate + Uridine <-> Alpha-D-Ribose 1-phosphate + Uracil  (cytosol)

17. uracil phosphoribosyltransferase, EC 2.4.2.9
   5-Phospho-alpha-D-ribose 1-diphosphate + Uracil -> Diphosphate + UMP  (cytosol)
   Genes: PP_4997 or 12633_00807

18. 5 nucleotidase UMP, EC 3.1.3.5
   H2O + UMP -> Phosphate + Uridine  (cytosol)
   Genes: PP_1620
   MetaNetX MNXR94933

19. UMP kinase, EC 2.7.4.14
   ATP + UMP <-> ADP + UDP  (cytosol)
   Genes: PP_1771 or PP_1593
   MetaNetX MNXR105119

20. cytidylate kinase CMP, EC 2.7.4.14
   ATP + CMP <-> ADP + CDP  (cytosol)
   Genes: PP_1771 or 12633_03634
   MetaNetX MNXR97048

21. nucleoside diphosphate kinase ATPCDP, EC 2.7.4.6
   ATP + CDP <-> ADP + CTP  (cytosol)
   Genes: PP_0849

22. nucleoside triphosphatase CTP, EC 3.6.1.15
   CTP + H2O -> CDP + H+ + Phosphate  (cytosol)
   Genes: PP_4903

23. ribonucleoside diphosphate reductase CDP, EC 1.17.4.1
   CDP + Reduced thioredoxin -> DCDP + H2O + Oxidized thioredoxin  (cytosol)
   Genes: (PP_1177 and PP_1179 and PP_5215) or (PP_1177 and PP_1179 and PP_0510) or (PP_1177 and PP_1179 and PP_5069)

24. cytidylate kinase dCMP, EC 2.7.4.14
   ATP + DCMP <-> ADP + DCDP  (cytosol)
   Genes: PP_1771
   MetaNetX MNXR97054

25. nucleoside diphosphate kinase ATPdCDP, EC 2.7.4.6
   ATP + DCDP <-> ADP + DCTP  (cytosol)
   Genes: PP_0849

26. dCTP deaminase, EC 3.5.4.13
   DCTP + H2O + H+ -> DUTP + Ammonium  (cytosol)
   Genes: PP_1100

27. dUTP diphosphatase, EC 3.6.1.23
   DUTP + H2O -> DUMP + H+ + Diphosphate  (cytosol)
   Genes: 12633_05403

28. 5 nucleotidase dUMP, EC 3.1.3.5
   DUMP + H2O -> Deoxyuridine + Phosphate  (cytosol)
   Genes: PP_1620

29. thymidylate synthase, EC 2.1.1.45
   DUMP + 5,10-Methylenetetrahydrofolate -> 7,8-Dihydrofolate + DTMP  (cytosol)
   Genes: PP_5141 or 12633_05260

30. dTMP kinase, EC 2.7.4.9
   ATP + DTMP <-> ADP + DTDP  (cytosol)
   Genes: 31800_03441 or 12633_02613

31. nucleoside diphosphate kinase ATPdTDP, EC 2.7.4.6
   ATP + DTDP <-> ADP + DTTP  (cytosol)
   Genes: PP_0849

32. Nucleoside triphosphate pyrophosphorylase dttp, EC 3.6.1.19, 3.6.1.9
   DTTP + H2O -> DTMP + H+ + Diphosphate  (cytosol)
   Genes: PP_1657 or PP_0936

33. 5 nucleotidase dTMP, EC 3.1.3.5
   DTMP + H2O -> Phosphate + Thymidine  (cytosol)
   Genes: PP_1620

34. uridylate kinase dUMP, EC 2.7.4.13, 2.7.4.4, 2.7.4.9
   ATP + DUMP <-> ADP + DUDP  (cytosol)
   Genes: PP_1593

35. nucleoside diphosphate kinase ATPdUDP, EC 2.7.4.6
   ATP + DUDP <-> ADP + DUTP  (cytosol)
   Genes: PP_0849

36. Nucleoside triphosphate pyrophosphorylase dctp, EC 3.6.1.12, 3.6.1.65, 3.6.1.9
   DCTP + H2O -> DCMP + H+ + Diphosphate  (cytosol)
   Genes: PP_1657

37. 5 nucleotidase dCMP, EC 3.1.3.5
   DCMP + H2O -> Deoxycytidine + Phosphate  (cytosol)
   Genes: PP_1620

38. Nucleoside triphosphate pyrophosphorylase ctp, EC 3.6.1.65, 3.6.1.8, 3.6.1.9
   CTP + H2O -> CMP + H+ + Diphosphate  (cytosol)
   Genes: PP_1657

39. GTP amine hydrolysis spontaneous
   GTP + H2O + H+ -> Ammonium + XTP  (cytosol)
   Genes: PP_s0001

40. Nucleoside triphosphate pyrophosphorylase xtp, EC 3.6.1.19
   H2O + XTP -> H+ + Diphosphate + Xanthosine 5'-phosphate  (cytosol)
   Genes: PP_5100

41. 5 nucleotidase XMP, EC 3.1.3.5
   H2O + Xanthosine 5'-phosphate -> Phosphate + Xanthosine  (cytosol)
   Genes: PP_1620

42. Xanthosine hydrolase, EC 3.2.2.8
   H2O + Xanthosine -> D-Ribose + Xanthine  (cytosol)
   Genes: Nuh

43. xanthine dehydrogenase, EC 1.1.1.204
   H2O + NAD+ + Xanthine -> H+ + NADH + Urate  (cytosol)
   Genes: 12633_03823 or 12633_03868 or 12633_03826 or 12633_02329

44. xanthine phosphoribosyltransferase, EC 2.4.2.22
   5-Phospho-alpha-D-ribose 1-diphosphate + Xanthine -> Diphosphate + Xanthosine 5'-phosphate  (cytosol)
   Genes: PP_0747

45. guanylate cyclase, EC 4.6.1.2
   GTP -> 3',5'-Cyclic GMP + Diphosphate  (cytosol)
   Genes: PP_4405 or PP_0165 or PP_3581 or PP_1494 or PP_0129 or PP_4670

46. 3 5 cyclic nucleotide phosphodiesterase, EC 3.1.4.17
   3',5'-Cyclic GMP + H2O -> GMP + H+  (cytosol)
   Genes: PP_1761 or PP_1144 or PP_3435 or PP_0914

47. guanylate kinase GMPATP, EC 2.7.4.8
   ATP + GMP <-> ADP + GDP  (cytosol)
   Genes: PP_5296 or 12633_05410
   MetaNetX MNXR97091

48. 5 nucleotidase GMP, EC 3.1.3.5
   GMP + H2O -> Guanosine + Phosphate  (cytosol)
   Genes: PP_1620

49. guanine deaminase, EC 3.5.4.3
   Guanine + H2O + H+ -> Ammonium + Xanthine  (cytosol)
   Genes: 12633_03870

50. guanine phosphoribosyltransferase, EC 2.4.2.8
   Guanine + 5-Phospho-alpha-D-ribose 1-diphosphate -> GMP + Diphosphate  (cytosol)
   Genes: PP_0747

51. nucleoside diphosphate kinase ATPGDP, EC 2.7.4.6
   ATP + GDP <-> ADP + GTP  (cytosol)
   Genes: PP_0849

52. nucleoside diphosphate kinase ATPUDP, EC 2.7.4.6
   ATP + UDP <-> ADP + UTP  (cytosol)
   Genes: PP_0849

53. Nucleoside triphosphate pyrophosphorylase utp, EC 3.6.1.8, 3.6.1.9
   H2O + UTP -> H+ + Diphosphate + UMP  (cytosol)
   Genes: PP_1657 or PP_0936

54. nicotinate nucleotide adenylyltransferase, EC 2.7.7.18
   ATP + H+ + Nicotinate D-ribonucleotide <-> Deamino-NAD+ + Diphosphate  (cytosol)
   Genes: PP_4810

55. 5 nucleotidase XMP, EC 3.1.3.5
   H2O + Xanthosine 5'-phosphate -> Phosphate + Xanthosine  (compartment p)
   Genes: ushA

56. 5 nucleotidase IMP, EC 3.1.3.5
   H2O + IMP -> Inosine + Phosphate  (compartment p)
   Genes: ushA and ushA

57. 5 nucleotidase dIMP periplasm, EC 3.1.3.5
   DIMP C10H12N4O7P + H2O -> Deoxyinosine + Phosphate  (compartment p)
   Genes: ushA

58. 5 nucleotidase dUMP, EC 3.1.3.5
   DUMP + H2O -> Deoxyuridine + Phosphate  (compartment p)
   Genes: ushA

59. 5 nucleotidase UMP, EC 3.1.3.5
   H2O + UMP -> Phosphate + Uridine  (compartment p)
   Genes: ushA
   MetaNetX MNXR94933

60. 5 nucleotidase dCMP, EC 3.1.3.5
   DCMP + H2O -> Deoxycytidine + Phosphate  (compartment p)
   Genes: ushA

61. 5 nucleotidase CMP, EC 3.1.3.5
   CMP + H2O -> Cytidine + Phosphate  (cytosol)
   Genes: PP_1620

62. 5 nucleotidase CMP, EC 3.1.3.5
   CMP + H2O -> Cytidine + Phosphate  (compartment p)
   Genes: ushA

63. 5 nucleotidase dTMP, EC 3.1.3.5
   DTMP + H2O -> Phosphate + Thymidine  (compartment p)
   Genes: ushA

64. 5 nucleotidase dAMP, EC 3.1.3.5
   DAMP + H2O -> Deoxyadenosine + Phosphate  (compartment p)
   Genes: ushA

65. 5 nucleotidase AMP, EC 3.1.3.5
   AMP + H2O -> Adenosine + Phosphate  (cytosol)
   Genes: PP_1620

66. Adenosine deaminase, EC 3.5.4.4
   Adenosine + H2O + H+ -> Inosine + Ammonium  (cytosol)
   Genes: PP_0591 or 12633_00771
   MetaNetX MNXR95320

67. adenosine kinase, EC 2.7.1.20
   Adenosine + ATP -> ADP + AMP + H+  (cytosol)
   Genes: adk

68. 5 nucleotidase AMP, EC 3.1.3.5
   AMP + H2O -> Adenosine + Phosphate  (compartment p)
   Genes: ushA

69. 5 nucleotidase dGMP, EC 3.1.3.5
   DGMP + H2O -> Deoxyguanosine + Phosphate  (compartment p)
   Genes: ushA

70. 5 nucleotidase GMP, EC 3.1.3.5
   GMP + H2O -> Guanosine + Phosphate  (compartment p)
   Genes: ushA

71. nucleoside triphosphatase GTP, EC 3.6.1.15
   GTP + H2O -> GDP + H+ + Phosphate  (cytosol)
   Genes: PP_4903 or PP_4639 or PP_4893

72. Nucleoside triphosphate pyrophosphorylase gtp, EC 3.6.1.-, 3.6.1.8, 3.6.1.9
   GTP + H2O -> GMP + H+ + Diphosphate  (cytosol)
   Genes: PP_1657

73. Nucleoside triphosphate pyrophosphorylase atp, EC 3.6.1.8, 3.6.1.9
   ATP + H2O -> AMP + H+ + Diphosphate  (cytosol)
   Genes: PP_1657

74. Nucleoside triphosphate tripolyhydrolase, EC 3.1.5.1
   GTP + H2O -> Guanosine + Inorganic triphosphate  (cytosol)
   Genes: PP_2102

75. ribonucleoside diphosphate reductase ADP, EC 1.17.4.1
   ADP + Reduced thioredoxin -> DADP + H2O + Oxidized thioredoxin  (cytosol)
   Genes: (PP_1177 and PP_1179 and PP_5215) or (PP_1177 and PP_1179 and PP_0510) or (PP_1177 and PP_1179 and PP_5069)

76. nucleoside diphosphate kinase ATPdADP, EC 2.7.4.6
   ATP + DADP <-> ADP + DATP  (cytosol)
   Genes: PP_0849

77. dATP amine hydrolysis spontaneous
   DATP + H2O + H+ -> DITP(4-) + Ammonium  (cytosol)
   Genes: PP_s0001

78. Nucleoside triphosphate pyrophosphorylase ditp, EC 3.6.1.19
   DITP(4-) + H2O -> DIMP C10H12N4O7P + H+ + Diphosphate  (cytosol)
   Genes: PP_5100

79. 5 nucleotidase dIMP, EC 3.1.3.5
   DIMP C10H12N4O7P + H2O -> Deoxyinosine + Phosphate  (cytosol)
   Genes: PP_1620

80. Nucleoside triphosphate pyrophosphorylase datp, EC 3.6.1.19, 3.6.1.9
   DATP + H2O -> DAMP + H+ + Diphosphate  (cytosol)
   Genes: PP_1657

81. 5 nucleotidase dAMP, EC 3.1.3.5
   DAMP + H2O -> Deoxyadenosine + Phosphate  (cytosol)
   Genes: PP_1620

82. Deoxyadenosine deaminase, EC 3.5.4.4
   Deoxyadenosine + H2O + H+ -> Deoxyinosine + Ammonium  (cytosol)
   Genes: PP_0591

83. ribonucleoside diphosphate reductase GDP, EC 1.17.4.1
   GDP + Reduced thioredoxin -> DGDP + H2O + Oxidized thioredoxin  (cytosol)
   Genes: (PP_1177 and PP_1179 and PP_5215) or (PP_1177 and PP_1179 and PP_0510) or (PP_1177 and PP_1179 and PP_5069)

84. deoxyguanylate kinase dGMPATP, EC 2.7.4.8
   ATP + DGMP <-> ADP + DGDP  (cytosol)
   Genes: PP_5296

85. nucleoside diphosphate kinase ATPdGDP, EC 2.7.4.6
   ATP + DGDP <-> ADP + DGTP  (cytosol)
   Genes: PP_0849

86. Nucleoside triphosphate pyrophosphorylase dgtp, EC 3.6.1.-, 3.6.1.19, 3.6.1.9
   DGTP + H2O -> DGMP + H+ + Diphosphate  (cytosol)
   Genes: PP_1657

87. 5 nucleotidase dGMP, EC 3.1.3.5
   DGMP + H2O -> Deoxyguanosine + Phosphate  (cytosol)
   Genes: PP_1620

88. Nucleoside triphosphate tripolyhydrolase, EC 3.1.5.1
   DGTP + H2O -> Deoxyguanosine + Inorganic triphosphate  (cytosol)
   Genes: PP_2102

89. ribonucleoside diphosphate reductase UDP, EC 1.17.4.1
   Reduced thioredoxin + UDP -> DUDP + H2O + Oxidized thioredoxin  (cytosol)
   Genes: (PP_1177 and PP_1179 and PP_5215) or (PP_1177 and PP_1179 and PP_0510) or (PP_1177 and PP_1179 and PP_5069)